SRR9220221.asm1 (Gibbons-Lab/2021_microbiome_course_data): PHAs Metabolism
Organism: an organism or community that the file does not name
73 reactions and 3 genes.
The model file names no subsystems; reactions are grouped by the subsystem or pathway that their identifiers have in BiGG, VMH, KEGG or MetaCyc, so a group may be only a fragment of its pathway.

- (R)-3-Hydroxyoctanoyl-[acyl-carrier protein] + Coenzyme A ⇌ Acyl carrier protein + (R)-Hydroxyoctanoyl-CoA in the cytosol. 3 Hydroxyacyl ACPCoA Transacylase, no gene assigned.
- (R)-Hydroxyoctanoyl-CoA + H2O → 3 hydroxyoctanoic acid + Coenzyme A + H+ in the cytosol. R hydroxy acyl CoA thioesterase  C80, encoded by k141_225_9.
- 3 hydroxyoctanoic acid + ATP + Coenzyme A → (R)-Hydroxyoctanoyl-CoA + AMP + Diphosphate in the cytosol. R 3 Hydroxyacid Acyl CoA Synthetase  C80, encoded by k141_103_112.
- 3-Oxooctanoyl-CoA + H+ + Nicotinamide adenine dinucleotide phosphate - reduced ⇌ (R)-Hydroxyoctanoyl-CoA + Nicotinamide adenine dinucleotide phosphate in the cytosol. 3R  3 Hydroxyacyl CoANADP oxidoreductase (EC 1.1.1.36), encoded by k141_208_52.
- ATP + (R)-3-Hydroxybutanoate + Coenzyme A → (R)-3-Hydroxybutyryl-CoA + AMP + Diphosphate in the cytosol. R 3 Hydroxyacid Acyl CoA Synthetase  C40, encoded by k141_103_112.
- 3 Hydroxy 4 acetylthiobutanyl CoA + H2O → 3 Hydroxy 4 acetylthiobutanoic acid + Coenzyme A + H+ in the cytosol. 3 Hydroxy 4 Acetylthiobutanoyl CoA Hydrolase, encoded by k141_225_9.
- 3-Oxodecanoyl-CoA + H+ + Nicotinamide adenine dinucleotide phosphate - reduced ⇌ (R)-Hydroxydecanoyl-CoA + Nicotinamide adenine dinucleotide phosphate in the cytosol. 3R  3 Hydroxyacyl CoANADP oxidoreductase (EC 1.1.1.36), encoded by k141_208_52.
- (R)-Hydroxydecanoyl-CoA + H2O → 3 hydroxydecanoic acid + Coenzyme A + H+ in the cytosol. R hydroxy acyl CoA thioesterase  C100, encoded by k141_225_9.
- 3 hydroxydecanoic acid + ATP + Coenzyme A → (R)-Hydroxydecanoyl-CoA + AMP + Diphosphate in the cytosol. R 3 Hydroxyacid Acyl CoA Synthetase  C100, encoded by k141_103_112.
- 3 oxo 4Z decenoyl CoA + H+ + Nicotinamide adenine dinucleotide phosphate - reduced ⇌ 3 Hydroxy 4Z decenoyl CoA + Nicotinamide adenine dinucleotide phosphate in the cytosol. 3R  3 Hydroxyacyl CoANADP oxidoreductase, encoded by k141_208_52.
- 3 Hydroxy 4Z decenoyl CoA ⇌ 2 trans 4 cis decadienoyl CoA + H2O in the cytosol. 3 hydroxyacyl Coa dehydratase   R  3 hydroxy  4Z  decenyl CoA, no gene assigned.
- 3 Hydroxy 4Z decenoyl CoA + H2O → 3 Hydroxy 4Z decenic acid + Coenzyme A + H+ in the cytosol. R hydroxy phenyl acyl CoA thioesterase  C101, encoded by k141_225_9.
- 3 Hydroxy 4Z decenic acid + ATP + Coenzyme A → 3 Hydroxy 4Z decenoyl CoA + AMP + Diphosphate in the cytosol. R 3 Hydroxyacid Acyl CoA Synthetase  C101, encoded by k141_103_112.
- 3-Oxododecanoyl-CoA + H+ + Nicotinamide adenine dinucleotide phosphate - reduced ⇌ (R)-3-Hydroxydodecanoyl-CoA + Nicotinamide adenine dinucleotide phosphate in the cytosol. R  Hydroxyacyl CoANADP oxidoreductase, encoded by k141_208_52.
- (R)-3-Hydroxydodecanoyl-CoA + H2O → 3 Hydroxydodecanoic acid + Coenzyme A + H+ in the cytosol. R hydroxy acyl CoA thioesterase  C120, encoded by k141_225_9.
- 3 Hydroxydodecanoic acid + ATP + Coenzyme A → (R)-3-Hydroxydodecanoyl-CoA + AMP + Diphosphate in the cytosol. R 3 Hydroxyacid Acyl CoA Synthetase  C120, encoded by k141_103_112.
- 3 oxo 5Z dodedecenyl CoA + H+ + Nicotinamide adenine dinucleotide phosphate - reduced ⇌ (R)-Hydroxydodecanoyl-5-en-CoA + Nicotinamide adenine dinucleotide phosphate in the cytosol. R  Hydroxyacyl CoANADP oxidoreductase, encoded by k141_208_52.
- (R)-Hydroxydodecanoyl-5-en-CoA + H2O → 3 Hydroxydodecanoic 5 en acid + Coenzyme A + H+ in the cytosol. R hydroxy acyl CoA thioesterase  C121, encoded by k141_225_9.
- 3 Hydroxydodecanoic 5 en acid + ATP + Coenzyme A → (R)-Hydroxydodecanoyl-5-en-CoA + AMP + Diphosphate in the cytosol. R 3 Hydroxyacid Acyl CoA Synthetase  C121, encoded by k141_103_112.
- 3 oxo 6Z dodedecenyl CoA + H+ + Nicotinamide adenine dinucleotide phosphate - reduced ⇌ 3 hydroxy 6Z dodedecenyl CoA + Nicotinamide adenine dinucleotide phosphate in the cytosol. R  Hydroxyacyl CoANADP oxidoreductase, encoded by k141_208_52.
- 3 hydroxy 6Z dodedecenyl CoA + H2O → 3 Hydroxydodecanoic 6 en acid + Coenzyme A + H+ in the cytosol. R hydroxy acyl CoA thioesterase  C121d6, encoded by k141_225_9.
- 3 Hydroxydodecanoic 6 en acid + ATP + Coenzyme A → 3 hydroxy 6Z dodedecenyl CoA + AMP + Diphosphate in the cytosol. R 3 Hydroxyacid Acyl CoA Synthetase  C121d6, encoded by k141_103_112.
- 3-Oxotetradecanoyl-CoA + H+ + Nicotinamide adenine dinucleotide phosphate - reduced ⇌ (R)-3-hydroxytetradecanoyl-coa + Nicotinamide adenine dinucleotide phosphate in the cytosol. 3R  3 Hydroxyacyl CoANADP oxidoreductase (EC 1.1.1.36), encoded by k141_208_52.
- (R)-3-hydroxytetradecanoyl-coa + H2O → 3 Hydroxytetradecanoic acid + Coenzyme A + H+ in the cytosol. R hydroxy acyl CoA thioesterase  C140, encoded by k141_225_9.
- 3 Hydroxytetradecanoic acid + ATP + Coenzyme A → (R)-3-hydroxytetradecanoyl-coa + AMP + Diphosphate in the cytosol. R 3 Hydroxyacid Acyl CoA Synthetase  C140, encoded by k141_103_112.
- 3 oxo 5Z tetradecenyl CoA + H+ + Nicotinamide adenine dinucleotide phosphate - reduced ⇌ 3 hydroxy 5Z tetradecenyl CoA + Nicotinamide adenine dinucleotide phosphate in the cytosol. R  Hydroxyacyl CoANADP oxidoreductase, encoded by k141_208_52.
- 3 hydroxy 5Z tetradecenyl CoA + H2O → 3 hydroxy 5Z tetradecenic acid + Coenzyme A + H+ in the cytosol. R hydroxy acyl CoA thioesterase  C141, encoded by k141_225_9.
- 3 hydroxy 5Z tetradecenic acid + ATP + Coenzyme A → 3 hydroxy 5Z tetradecenyl CoA + AMP + Diphosphate in the cytosol. R 3 Hydroxyacid Acyl CoA Synthetase  C141, encoded by k141_103_112.
- 3 oxo 7Z tetradecenyl CoA + H+ + Nicotinamide adenine dinucleotide phosphate - reduced ⇌ (R)-3-hydroxy-cis-myristol-7-eoyl-CoA + Nicotinamide adenine dinucleotide phosphate in the cytosol. R  Hydroxyacyl CoANADP oxidoreductase, encoded by k141_208_52.
- (R)-3-hydroxy-cis-myristol-7-eoyl-CoA + H2O → 3 hydroxy cis myristol 7 en + Coenzyme A + H+ in the cytosol. R hydroxy acyl CoA thioesterase  C141, encoded by k141_225_9.
- 3 hydroxy cis myristol 7 en + ATP + Coenzyme A → (R)-3-hydroxy-cis-myristol-7-eoyl-CoA + AMP + Diphosphate in the cytosol. R 3 Hydroxyacid Acyl CoA Synthetase  C141, encoded by k141_103_112.
- 3 oxo 5Z 8Z tetradec dienyl CoA + H+ + Nicotinamide adenine dinucleotide phosphate - reduced ⇌ 3 hydroxy 5Z 8Z tetradecedienyl CoA + Nicotinamide adenine dinucleotide phosphate in the cytosol. R  Hydroxyacyl CoANADP oxidoreductase, encoded by k141_208_52.
- 3 hydroxy 5Z 8Z tetradecedienyl CoA + H2O → 3 hydroxy 5Z 8Z tetradecedienic acid + Coenzyme A + H+ in the cytosol. R hydroxy acyl CoA thioesterase  C142, encoded by k141_225_9.
- 3 hydroxy 5Z 8Z tetradecedienic acid + ATP + Coenzyme A → 3 hydroxy 5Z 8Z tetradecedienyl CoA + AMP + Diphosphate in the cytosol. R 3 Hydroxyacid Acyl CoA Synthetase  C142, encoded by k141_103_112.
- 3-Oxohexanoyl-CoA + H+ + Nicotinamide adenine dinucleotide phosphate - reduced ⇌ (R)-Hydroxyhexanoyl-CoA + Nicotinamide adenine dinucleotide phosphate in the cytosol. 3R  3 Hydroxyacyl CoANADP oxidoreductase (EC 1.1.1.36), encoded by k141_208_52.
- (R)-Hydroxyhexanoyl-CoA + H2O → 3 hydroxyhexanoic acid + Coenzyme A + H+ in the cytosol. R hydroxy acyl CoA thioesterase  C60, encoded by k141_225_9.
- 3 hydroxyhexanoic acid + ATP + Coenzyme A → (R)-Hydroxyhexanoyl-CoA + AMP + Diphosphate in the cytosol. R 3 Hydroxyacid Acyl CoA Synthetase  C60, encoded by k141_103_112.
- 3 oxoheptanoyl CoA + H+ + Nicotinamide adenine dinucleotide phosphate - reduced ⇌ 3 Hydroxyheptanoyl CoA + Nicotinamide adenine dinucleotide phosphate in the cytosol. 3R  3 Hydroxyacyl CoANADP oxidoreductase, encoded by k141_208_52.
- 3 Hydroxyheptanoyl CoA + H2O → 3 hydroxyheptanoic acid + Coenzyme A + H+ in the cytosol. R hydroxy acyl CoA thioesterase  C70, encoded by k141_225_9.
- 3 hydroxyheptanoic acid + ATP + Coenzyme A → 3 Hydroxyheptanoyl CoA + AMP + Diphosphate in the cytosol. R 3 Hydroxyacid Acyl CoA Synthetase  C70, encoded by k141_103_112.
- 3 Oxononanoyl CoA + H+ + Nicotinamide adenine dinucleotide phosphate - reduced ⇌ 3 Hydroxynonanoyl CoA + Nicotinamide adenine dinucleotide phosphate in the cytosol. 3R  3 Hydroxyacyl CoANADP oxidoreductase, encoded by k141_208_52.
- 3 Hydroxynonanoyl CoA + H2O → 3 hydroxynonanoic acid + Coenzyme A + H+ in the cytosol. R hydroxy acyl CoA thioesterase  C90, encoded by k141_225_9.
- 3 hydroxynonanoic acid + ATP + Coenzyme A → 3 Hydroxynonanoyl CoA + AMP + Diphosphate in the cytosol. R 3 Hydroxyacid Acyl CoA Synthetase  C90, encoded by k141_103_112.
- 3 Oxophenyldecanoyl CoA + H+ + Nicotinamide adenine dinucleotide phosphate - reduced ⇌ 3 Hydroxyphenyldecanoyl CoA + Nicotinamide adenine dinucleotide phosphate in the cytosol. R  Hydroxyacyl CoANADP oxidoreductase, encoded by k141_208_52.
- 3 Hydroxyphenyldecanoyl CoA + H2O → 3 Hydroxy 10 phenyldecanoic acid + Coenzyme A + H+ in the cytosol. R hydroxy phenyl acyl CoA thioesterase  Phenyl C100, encoded by k141_225_9.
- 3 Hydroxy 10 phenyldecanoic acid + ATP + Coenzyme A → 3 Hydroxyphenyldecanoyl CoA + AMP + Diphosphate in the cytosol. R 3 Hydroxyacid Acyl CoA Synthetase  Phenyl C100, encoded by k141_103_112.
- 3 Oxophenylbutanoyl CoA + H+ + Nicotinamide adenine dinucleotide phosphate - reduced ⇌ 3 Hydroxyphenylbutanoyl CoA + Nicotinamide adenine dinucleotide phosphate in the cytosol. R  Hydroxyacyl CoANADP oxidoreductase, encoded by k141_208_52.
- 3 Hydroxyphenylbutanoyl CoA + H2O → 3 Hydroxyphenylbutanoic acid + Coenzyme A + H+ in the cytosol. R hydroxy phenyl acyl CoA thioesterase  Phenyl C40, encoded by k141_225_9.
- 3 Hydroxyphenylbutanoic acid + ATP + Coenzyme A → 3 Hydroxyphenylbutanoyl CoA + AMP + Diphosphate in the cytosol. R 3 Hydroxyacid Acyl CoA Synthetase  Phenyl C40, encoded by k141_103_112.
- 3 Oxophenylpentanoyl CoA + H+ + Nicotinamide adenine dinucleotide phosphate - reduced ⇌ 3 Hydroxyphenylpentanoyl CoA + Nicotinamide adenine dinucleotide phosphate in the cytosol. R  Hydroxyacyl CoANADP oxidoreductase, encoded by k141_208_52.
- 3 Hydroxyphenylpentanoyl CoA + H2O → 3 Hydroxy 5 phenylpentanoic acic + Coenzyme A + H+ in the cytosol. R hydroxy phenyl acyl CoA thioesterase  Phenyl C50, encoded by k141_225_9.
- 3 Hydroxy 5 phenylpentanoic acic + ATP + Coenzyme A → 3 Hydroxyphenylpentanoyl CoA + AMP + Diphosphate in the cytosol. R 3 Hydroxyacid Acyl CoA Synthetase  Phenyl C50, encoded by k141_103_112.
- 3 Oxophenylhexanoyl CoA + H+ + Nicotinamide adenine dinucleotide phosphate - reduced ⇌ 3 Hydroxyphenylhexanoyl CoA + Nicotinamide adenine dinucleotide phosphate in the cytosol. R  Hydroxyacyl CoANADP oxidoreductase, encoded by k141_208_52.
- 3 Hydroxyphenylhexanoyl CoA + H2O → 3 Hydroxy 6 phenylhexanoic acid + Coenzyme A + H+ in the cytosol. R hydroxy phenyl acyl CoA thioesterase  Phenyl C60, encoded by k141_225_9.
- 3 Hydroxy 6 phenylhexanoic acid + ATP + Coenzyme A → 3 Hydroxyphenylhexanoyl CoA + AMP + Diphosphate in the cytosol. R 3 Hydroxyacid Acyl CoA Synthetase  Phenyl C60, encoded by k141_103_112.
- 3 Oxophenylheptanoyl CoA + H+ + Nicotinamide adenine dinucleotide phosphate - reduced ⇌ 3 Hydroxyphenylheptanoyl CoA + Nicotinamide adenine dinucleotide phosphate in the cytosol. R  Hydroxyacyl CoANADP oxidoreductase, encoded by k141_208_52.
- 3 Hydroxyphenylheptanoyl CoA + H2O → 3 Hydroxy 7 phenylheptanoic acid + Coenzyme A + H+ in the cytosol. R hydroxy phenyl acyl CoA thioesterase  Phenyl C70, encoded by k141_225_9.
- 3 Hydroxy 7 phenylheptanoic acid + ATP + Coenzyme A → 3 Hydroxyphenylheptanoyl CoA + AMP + Diphosphate in the cytosol. R 3 Hydroxyacid Acyl CoA Synthetase  Phenyl C70, encoded by k141_103_112.
- 3 Oxophenyloctanoyl CoA + H+ + Nicotinamide adenine dinucleotide phosphate - reduced ⇌ 3 Hydroxyphenyloctanoyl CoA + Nicotinamide adenine dinucleotide phosphate in the cytosol. R  Hydroxyacyl CoANADP oxidoreductase, encoded by k141_208_52.
- 3 Hydroxyphenyloctanoyl CoA + H2O → 3 Hydroxy 8 phenyloctanoic acid + Coenzyme A + H+ in the cytosol. R hydroxy phenyl acyl CoA thioesterase  Phenyl C80, encoded by k141_225_9.
- 3 Hydroxy 8 phenyloctanoic acid + ATP + Coenzyme A → 3 Hydroxyphenyloctanoyl CoA + AMP + Diphosphate in the cytosol. R 3 Hydroxyacid Acyl CoA Synthetase  Phenyl C80, encoded by k141_103_112.
- 3 Oxophenylnonanoyl CoA + H+ + Nicotinamide adenine dinucleotide phosphate - reduced ⇌ 3 Hydroxyphenylnonanoyl CoA + Nicotinamide adenine dinucleotide phosphate in the cytosol. R  Hydroxyacyl CoANADP oxidoreductase, encoded by k141_208_52.
- 3 Hydroxyphenylnonanoyl CoA + H2O → 3 Hydroxy 9 phenylnonanoic acid + Coenzyme A + H+ in the cytosol. R hydroxy phenyl acyl CoA thioesterase  Phenyl C90, encoded by k141_225_9.
- 3 Hydroxy 9 phenylnonanoic acid + ATP + Coenzyme A → 3 Hydroxyphenylnonanoyl CoA + AMP + Diphosphate in the cytosol. R 3 Hydroxyacid Acyl CoA Synthetase  Phenyl C90, encoded by k141_103_112.
- 3 Oxo 6 acetylthiohexanoyl CoA + H+ + Nicotinamide adenine dinucleotide phosphate - reduced ⇌ 3 Hydroxy 6 acetylthiohexanoyl CoA + Nicotinamide adenine dinucleotide phosphate in the cytosol. R  Hydroxyacyl CoANADP oxidoreductase, encoded by k141_208_52.
- 3 Hydroxy 6 acetylthiohexanoyl CoA + H2O → 3 Hydroxy 6acetylthiohexanoic acid + Coenzyme A + H+ in the cytosol. R hydroxy acetylthio acyl CoA thioesterase  Acetylthio C60, encoded by k141_225_9.
- 3 Hydroxy 6acetylthiohexanoic acid + ATP + Coenzyme A → 3 Hydroxy 6 acetylthiohexanoyl CoA + AMP + Diphosphate in the cytosol. R 3 Hydroxyacid Acyl CoA Synthetase  Acetylthio C60, encoded by k141_103_112.
- 3 Hydroxyhexadecanoic acid + ATP + Coenzyme A → 3 Hydroxyhexadecanoyl CoA + AMP + Diphosphate in the cytosol. R 3 Hydroxyacid Acyl CoA Synthetase  C160, encoded by k141_103_112.
- 3 Hydroxyhexadecanoyl CoA + H2O → 3 Hydroxyhexadecanoic acid + Coenzyme A + H+ in the cytosol. R hydroxy acyl CoA thioesterase  C160, encoded by k141_225_9.
- 3 Hydroxypentanoic acid + ATP + Coenzyme A → 3 Hydroxpypentoyl CoA + AMP + Diphosphate in the cytosol. R 3 Hydroxyacid Acyl CoA Synthetase  C50, encoded by k141_103_112.
- 3 Hydroxpypentoyl CoA + H2O → 3 Hydroxypentanoic acid + Coenzyme A + H+ in the cytosol. R hydroxy acyl CoA thioesterase  C50, encoded by k141_225_9.
- 3 Hydroxy 4 acetylthiobutanoic acid + ATP + Coenzyme A → 3 Hydroxy 4 acetylthiobutanyl CoA + AMP + Diphosphate in the cytosol. R 3 Hydroxyacid Acyl CoA Synthetase  Acetylthio C40, encoded by k141_103_112.
- 3 Hydroxy 4 acetylthiobutanyl CoA + H2O → 3 Hydroxy 4 acetylthiobutanoic acid + Coenzyme A + H+ in the cytosol. R hydroxy acetylthio acyl CoA thioesterase  Acetylthio C40, encoded by k141_225_9.

Genes: k141_103_112, k141_225_9, k141_208_52